One subsystem of 357244.4 (emmamglass/PATHGENN), a genome-scale metabolic model of Orientia tsutsugamushi str. Boryong: 9 reactions and 9 genes.
The model file names no subsystems; reactions are grouped by the subsystem or pathway that their identifiers have in BiGG, VMH, KEGG or MetaCyc, so a group may be only a fragment of its pathway.
Gene identifiers with a prefix, such as ots:OTBS_0253, appear to be sequence matches in KEGG and can belong to other species.

- L-Serine + Tetrahydrofolate <=> Glycine + 5-10-Methylenetetrahydrofolate + H2O in the cytosol. 5,10-Methylenetetrahydrofolate:glycine hydroxymethyltransferase (EC 2.1.2.1), encoded by ots:OTBS_0253.
- Glycine + H+ + Succinyl-CoA <=> CoA + CO2 + 5-Aminolevulinate in the cytosol. 5-aminolevulinate synthase (EC 2.3.1.37), encoded by ots:OTBS_0349.
- S-Aminomethyldihydrolipoylprotein + Tetrahydrofolate <=> NH3 + 5-10-Methylenetetrahydrofolate + Dihydrolipolprotein in the cytosol. S-Aminomethyldihydrolipoylprotein:(6S)-Tetrahydrofolate Aminomethyltransferase (Ammonia-Forming) (EC 2.1.2.10), encoded by hae:halTADL_2309.
- Dihydrolipolprotein + NAD <=> Lipoylprotein + NADH + H+ in the cytosol. dihydrolipoylprotein:NAD+ oxidoreductase (EC 1.8.1.4), encoded by ots:OTBS_0019.
- ATP + L-Aspartate <=> ADP + 4-Phospho-L-aspartate in the cytosol. Aspartate Kinase (EC 2.7.2.4), encoded by ots:OTBS_1537.
- 4-Phospho-L-aspartate + NADPH + H+ <=> L-Aspartate4-semialdehyde + NADP + Phosphate in the cytosol. Aspartate-Semialdehyde Dehydrogenase (EC 1.2.1.11), encoded by kci:CKCE_0405 or ots:OTBS_1798.
- L-Threonine => 2-Oxobutyrate + NH3 in the cytosol. L-serine dehydratase (EC 4.3.1.19), encoded by rpr:RP449.
- L-Serine => NH3 + Pyruvate in the cytosol. L-Serine Ammonia-Lyase (EC 4.2.1.13, 4.3.1.17, 4.3.1.19), encoded by rpr:RP449.
- L-Serine + CDP-diacylglycerol <=> CMP + H+ + ps_BS in the cytosol. Cdp-Diacylglycerol:L-Serine 3-Phosphatidyltransferase (EC 2.7.8.8), encoded by ots:OTBS_0146.

Subsystem: Glycine, serine and threonine metabolism